blankName (saracardoso/Metabolic_Models): Leukotriene metabolism (part 1 of 2)
Organism: Homo sapiens
169 reactions and 205 genes.

1. MAR01084, EC 2.3.2.2
   H+ + leukotriene C4 => 5-L-gamma-glutamyl + LTD4  (extracellular)
   Genes: GGT5 or GGT1 or GGTLC2 or GGT7 or GGT2P or GGTLC1 or GGT6
   Evidence: PMID 6122208 Closed in the default model.

2. MAR01085, EC 3.4.13.19
   H2O + LTD4 => glycine + leukotriene E4  (extracellular)
   Genes: DPEP1 or DPEP3 or DPEP2
   Evidence: PMID 3563417, 6293969 Closed in the default model.

3. MAR01088, EC 2.3.1.-
   CoA + H+ + N-acetyl-LTE4 <=> acetyl-CoA + leukotriene E4  (cytosol)
   Genes: ZDHHC6 or HHAT or LPCAT2 or NAT14 or SH3GLB1 or ZDHHC8 or PNPLA3 or NAA10 or PORCN or ZDHHC15 or PLA2G15 or ZDHHC2 or YKT6 or NAT9 or NAA40 or LPCAT3 or NAA50 or NAA60 or LPGAT1 or MBOAT7 or PLAAT2 or NAT10 or ZDHHC4 or ESCO1 or MBOAT2 or NAT8 or LIPT1 or LPCAT1 or ZDHHC7 or ZDHHC5 or ZDHHC1 or ZDHHC12 or ZDHHC3 or ZDHHC19 or NAT16 or ZDHHC16 or ESCO2 or MBOAT1 or LCLAT1 or NAA20 or ZDHHC24 or ZDHHC14 or ZDHHC21 or LPCAT4 or ZDHHC13 or ZDHHC22 or MBOAT4 or ZDHHC20 or DGAT2L6 or ZDHHC23 or SATL1 or ZDHHC17 or ZDHHC9 or ZDHHC11 or GLYATL3 or ZDHHC18 or ZDHHC11B or NAA80
   Evidence: PMID 9870464, 9755286, 10833489, 9526099

4. MAR01087
   H+ + leukotriene E4 => 11-trans-LTE4  (cytosol)

5. MAR01091, EC 2.3.1.-
   CoA + H+ + N-acetyl-LTE4 <=> acetyl-CoA + leukotriene E4  (nucleus)
   Genes: ZDHHC6 or HHAT or LPCAT2 or NAT14 or SH3GLB1 or ZDHHC8 or PNPLA3 or NAA10 or PORCN or ZDHHC15 or PLA2G15 or ZDHHC2 or YKT6 or NAT9 or NAA40 or LPCAT3 or NAA50 or NAA60 or LPGAT1 or MBOAT7 or PLAAT2 or NAT10 or ZDHHC4 or ESCO1 or MBOAT2 or NAT8 or LIPT1 or LPCAT1 or ZDHHC7 or ZDHHC5 or ZDHHC1 or ZDHHC12 or ZDHHC3 or ZDHHC19 or NAT16 or ZDHHC16 or ESCO2 or MBOAT1 or LCLAT1 or NAA20 or ZDHHC24 or ZDHHC14 or ZDHHC21 or LPCAT4 or ZDHHC13 or ZDHHC22 or MBOAT4 or ZDHHC20 or DGAT2L6 or ZDHHC23 or SATL1 or ZDHHC17 or ZDHHC9 or ZDHHC11 or GLYATL3 or ZDHHC18 or ZDHHC11B or NAA80
   Evidence: PMID 9870464, 9755286, 10833489, 9526099

6. MAR01093, EC 1.13.11.31, 1.13.11.34
   5,6-epoxytetraene + H2O + NADP+ => H+ + leukotriene A4 + NADPH + O2  (cytosol)
   Genes: ALOX5 or ALOX12
   Evidence: PMID 10224163, 9870464, 11323741 Closed in the default model.

7. MAR01080, EC 3.3.2.6, 3.4.11.6
   H2O + leukotriene A4 => leukotriene B4  (cytosol)
   Genes: LTA4H or RNPEP
   Evidence: PMID 6490615, 2995393 Closed in the default model.

8. MAR01100, EC 1.1.1.184
   leukotriene B4 + NAD+ => 12-keto-LTB4 + H+ + NADH  (cytosol)
   Genes: DHRS4 or CBR1 or CBR3
   Evidence: PMID 9862787, 11368003, 9799565

9. MAR01107, EC 1.14.13.30
   12-keto-LTB4 + H+ + NADPH + O2 => 12-oxo-20-hydroxy-LTB4 + H2O + NADP+  (cytosol)
   Genes: CYP4F11 or CYP4F22 or CYP4F2 or CYP4F8 or CYP4F3
   Evidence: PMID 9799565, 9862787, 11368003

10. MAR01109, EC 1.14.13.30
   12-oxo-20-hydroxy-LTB4 + H+ + NADPH + O2 => 12-oxo-20-dihydroxy-LTB4 + H2O + NADP+  (cytosol)
   Genes: CYP4F11 or CYP4F22 or CYP4F2 or CYP4F8 or CYP4F3
   Evidence: PMID 9799565, 9862787, 11368003

11. MAR01111, EC 1.14.13.30
   12-oxo-20-dihydroxy-LTB4 + H+ + NADPH + O2 => 12-oxo-20-trihydroxy-LTB4 + H2O + NADP+  (cytosol)
   Genes: CYP4F11 or CYP4F22 or CYP4F2 or CYP4F8 or CYP4F3
   Evidence: PMID 9799565, 9862787, 11368003

12. MAR01114
   12-oxo-20-carboxy-LTB4 + H+ + H2O <=> 12-oxo-20-trihydroxy-LTB4  (cytosol)
   Evidence: PMID 9799565, 9862787, 11368003

13. MAR01113
   12,20-dioxo-LTB4 + H2O <=> 12-oxo-20-dihydroxy-LTB4  (cytosol)
   Evidence: PMID 9799565, 9862787, 11368003

14. MAR01119, EC 2.5.1.18
   12-keto-LTB4 + GSH <=> 12-oxo-c-LTB3  (cytosol)
   Genes: MGST1 or GSTO2 or GSTP1 or MGST2 or GSTT2 or GSTZ1 or GSTT2B or GSTM1 or GSTM5 or GSTM3 or MGST3 or PTGES or GSTO1 or HPGDS or GSTM4 or GSTA4 or GSTA3 or GSTA5 or GSTK1 or GSTM2 or GSTA1 or GSTA2
   Evidence: PMID 8244977

15. MAR01123, EC 1.1.1.184
   10,11-dihydro-12R-hydroxy-LTC4 + NADP+ <=> 12-oxo-c-LTB3 + H+ + NADPH  (cytosol)
   Genes: DHRS4 or CBR1 or CBR3
   Evidence: PMID 8244977

16. MAR01228, EC 1.3.1.-
   12-keto-LTB4 + H+ + NADH => 10,11-dihydro-12-oxo-LTB4 + NAD+  (cytosol)
   Genes: PTGR1 or HSD17B12 or TECRL
   Evidence: PMID 9862787, 8244977 Closed in the default model.

17. MAR01231, EC 1.1.1.184
   10,11-dihydro-12-oxo-LTB4 + H+ + NADPH => 10,11-dihydro-LTB4 + NADP+  (cytosol)
   Genes: DHRS4 or CBR1 or CBR3
   Evidence: PMID 9862787, 8244977

18. MAR01234, EC 1.14.13.30
   10,11-dihydro-LTB4 + H+ + NADPH + O2 => 20-OH-10,11-dihydro-LTB4 + H2O + NADP+  (cytosol)
   Genes: CYP4F11 or CYP4F22 or CYP4F2 or CYP4F8 or CYP4F3
   Evidence: PMID 9862787, 8244977

19. MAR01236, EC 1.14.13.30
   20-OH-10,11-dihydro-LTB4 + H+ + NADPH + O2 => 10,11-dihydro-20-dihydroxy-LTB4 + H2O + NADP+  (cytosol)
   Genes: CYP4F11 or CYP4F22 or CYP4F2 or CYP4F8 or CYP4F3
   Evidence: PMID 9862787, 8244977

20. MAR01238, EC 1.14.13.30
   10,11-dihydro-20-dihydroxy-LTB4 + H+ + NADPH + O2 => 10,11-dihydro-20-trihydroxy-LTB4 + H2O + NADP+  (cytosol)
   Genes: CYP4F11 or CYP4F22 or CYP4F2 or CYP4F8 or CYP4F3
   Evidence: PMID 9862787, 8244977

21. MAR01241
   10,11-dihydro-20-trihydroxy-LTB4 <=> 20-COOH-10,11-dihydro-LTB4 + H+ + H2O  (cytosol)

22. MAR01244, EC 1.1.1.184
   20-COOH-10,11-dihydro-LTB4 + NADP+ => 20-COOH-LTB4 + H+ + NADPH  (cytosol)
   Genes: DHRS4 or CBR1 or CBR3
   Evidence: PMID 9862787, 8847485

23. MAR01132, EC 1.2.1.3
   20-COOH-LTB4 + 2 H+ + NADH <=> 20-oxo-LTB4 + H2O + NAD+  (cytosol)
   Genes: ALDH3A2 or ALDH2 or ALDH1B1 or ALDH9A1 or ALDH7A1
   Evidence: PMID 9799565, 9862787, 11368003

24. MAR01129, EC 1.1.1.1
   20-OH-LTB4 + NAD+ <=> 20-oxo-LTB4 + H+ + NADH  (cytosol)
   Genes: ADHFE1 or ADH6 or ADH1A or ADH7 or ADH1B or ADH5 or ADH4 or ADH1C
   Evidence: PMID 9862787, 11368003, 9799565

25. MAR01248, EC 6.2.1.3
   20-COOH-LTB4 + ATP + CoA => 20-CoA-20-oxo-LTB4 + AMP + PPi  (cytosol)
   Genes: ACSL4 or ACSBG1 or ACSL3 or ACSBG2 or SLC27A2 or ACSL1 or ACSL6 or ACSL5 or MEIKIN
   Evidence: PMID 9784915 Closed in the default model.

26. MAR01280, EC 1.1.1.184
   10,11-dihydro-12-epi-LTB4 + NADP+ <=> 10,11-dihydro-12-oxo-LTB4 + H+ + NADPH  (cytosol)
   Genes: DHRS4 or CBR1 or CBR3

27. MAR01126, EC 1.14.13.30
   H+ + leukotriene B4 + NADPH + O2 => 20-OH-LTB4 + H2O + NADP+  (cytosol)
   Genes: CYP4F11 or CYP4F22 or CYP4F2 or CYP4F8 or CYP4F3 Closed in the default model.

28. MAR01137, EC 1.14.13.30
   20-OH-LTB4 + H+ + NADPH + O2 => 20-dihydroxy-LTB4 + H2O + NADP+  (cytosol)
   Genes: CYP4F11 or CYP4F22 or CYP4F2 or CYP4F8 or CYP4F3
   Evidence: PMID 9799565, 9862787, 11368003

29. MAR01139, EC 1.14.13.30
   20-dihydroxy-LTB4 + H+ + NADPH + O2 => 20-trihydroxy-LTB4 + H2O + NADP+  (cytosol)
   Genes: CYP4F11 or CYP4F22 or CYP4F2 or CYP4F8 or CYP4F3
   Evidence: PMID 9799565, 9862787, 11368003

30. MAR01081, EC 4.4.1.20
   GSH + leukotriene A4 => leukotriene C4  (cytosol)
   Genes: LTC4S
   Evidence: PMID 8052639, 7937884

31. MAR04796, EC 2.3.2.2
   H2O + leukotriene C4 => glutamate + LTD4  (cytosol)
   Genes: GGT5 or GGT1 or GGTLC2 or GGT7 or GGT2P or GGT6 or GGTLC3
   Evidence: PMID 1968061 Closed in the default model.

32. MAR01092
   H2O + leukotriene A4 => 12-epi-LTB4  (cytosol)

33. MAR01096, EC 1.13.11.31, 1.13.11.34
   H+ + leukotriene A4 + NADPH + O2 => 5,6-epoxytetraene + H2O + NADP+  (nucleus)
   Genes: ALOX5 or ALOX12
   Evidence: PMID 10224163, 9870464, 11323741 Closed in the default model.

34. MAR01098, EC 1.1.1.-
   13,14-dihydro-15-oxo-lipoxin A4 + NADP+ <=> 15-oxo-lipoxin A4 + H+ + NADPH  (cytosol)
   Genes: HSD17B14 or HSD3B7 or DHRS2 or HTATIP2 or RDH10 or MDH1B or RDH12 or CBR4 or CTBP1 or RDH13 or BDH2 or HSD11B1L or SDR9C7 or SDR16C5 or HSD11B2 or SDR42E2 or SDR42E1 or WWOX or AKR1C1 or ADH5 or AKR1B10 or HSD17B11 or AKR1C4 or HSD17B8 or AKR1B15 or RDH14
   Evidence: PMID 10837478

35. MAR01097, EC 1.1.1.141
   15-oxo-lipoxin A4 + H+ + NADH <=> lipoxin A4 + NAD+  (cytosol)
   Genes: HPGD

36. MAR01099, EC 1.1.1.141
   13,14-dihydro-15-oxo-lipoxin A4 + H+ + NADPH <=> 13,14-dihydro-lipoxin A4 + NADP+  (cytosol)
   Genes: HPGD

37. MAR01101, EC 1.1.1.184
   leukotriene B4 + NAD+ => 12-keto-LTB4 + H+ + NADH  (mitochondria)
   Genes: DHRS4 or CBR1 or CBR3
   Evidence: PMID 9862787, 11368003, 9799565

38. MAR01120, EC 2.5.1.18
   12-keto-LTB4 + GSH <=> 12-oxo-c-LTB3  (mitochondria)
   Genes: MGST1 or GSTO2 or GSTP1 or MGST2 or GSTT2 or GSTZ1 or GSTT2B or GSTM1 or GSTM5 or GSTM3 or MGST3 or PTGES or GSTO1 or HPGDS or GSTM4 or GSTA4 or GSTA3 or GSTA5 or GSTK1 or GSTM2 or GSTA1 or GSTA2
   Evidence: PMID 8244977

39. MAR01124, EC 1.1.1.184
   10,11-dihydro-12R-hydroxy-LTC4 + NADP+ <=> 12-oxo-c-LTB3 + H+ + NADPH  (mitochondria)
   Genes: DHRS4 or CBR1 or CBR3
   Evidence: PMID 8244977

40. MAR01229, EC 1.3.1.-
   12-keto-LTB4 + H+ + NADH => 10,11-dihydro-12-oxo-LTB4 + NAD+  (mitochondria)
   Genes: PTGR1 or HSD17B12 or TECRL
   Evidence: PMID 9862787, 8244977

41. MAR01232, EC 1.1.1.184
   10,11-dihydro-12-oxo-LTB4 + H+ + NADPH => 10,11-dihydro-LTB4 + NADP+  (mitochondria)
   Genes: DHRS4 or CBR1 or CBR3
   Evidence: PMID 9862787, 8244977

42. MAR01264, EC 6.2.1.3
   10,11-dihydro-LTB4-CoA + AMP + PPi <=> 10,11-dihydro-LTB4 + ATP + CoA  (mitochondria)
   Genes: ACSL4 or ACSBG1 or ACSL3 or ACSBG2 or SLC27A2 or ACSL1 or ACSL6 or ACSL5 or MEIKIN
   Evidence: PMID 9784915

43. MAR01281, EC 1.1.1.184
   10,11-dihydro-12-epi-LTB4 + NADP+ <=> 10,11-dihydro-12-oxo-LTB4 + H+ + NADPH  (mitochondria)
   Genes: DHRS4 or CBR1 or CBR3

44. MAR01102, EC 1.1.1.184
   leukotriene B4 + NADP+ => 12-keto-LTB4 + H+ + NADPH  (mitochondria)
   Genes: DHRS4 or CBR1 or CBR3
   Evidence: PMID 7929234, 1326548

45. MAR01103, EC 1.1.1.184
   leukotriene B4 + NAD+ => 12-keto-LTB4 + H+ + NADH  (endoplasmic reticulum)
   Genes: DHRS4 or CBR1 or CBR3
   Evidence: PMID 9862787, 11368003, 9799565

46. MAR01108, EC 1.14.13.30
   12-keto-LTB4 + H+ + NADPH + O2 => 12-oxo-20-hydroxy-LTB4 + H2O + NADP+  (endoplasmic reticulum)
   Genes: CYP4F11 or CYP4F22 or CYP4F2 or CYP4F8 or CYP4F3
   Evidence: PMID 9799565, 9862787, 11368003

47. MAR01110, EC 1.14.13.30
   12-oxo-20-hydroxy-LTB4 + H+ + NADPH + O2 => 12-oxo-20-dihydroxy-LTB4 + H2O + NADP+  (endoplasmic reticulum)
   Genes: CYP4F11 or CYP4F22 or CYP4F2 or CYP4F8 or CYP4F3
   Evidence: PMID 9799565, 9862787, 11368003

48. MAR01112, EC 1.14.13.30
   12-oxo-20-dihydroxy-LTB4 + H+ + NADPH + O2 => 12-oxo-20-trihydroxy-LTB4 + H2O + NADP+  (endoplasmic reticulum)
   Genes: CYP4F11 or CYP4F22 or CYP4F2 or CYP4F8 or CYP4F3
   Evidence: PMID 9799565, 9862787, 11368003

49. MAR01115
   12-oxo-20-carboxy-LTB4 + H+ + H2O <=> 12-oxo-20-trihydroxy-LTB4  (endoplasmic reticulum)
   Evidence: PMID 9799565, 9862787, 11368003

50. MAR01121, EC 2.5.1.18
   12-keto-LTB4 + GSH <=> 12-oxo-c-LTB3  (endoplasmic reticulum)
   Genes: MGST1 or GSTO2 or GSTP1 or MGST2 or GSTT2 or GSTZ1 or GSTT2B or GSTM1 or GSTM5 or GSTM3 or MGST3 or PTGES or GSTO1 or HPGDS or GSTM4 or GSTA4 or GSTA3 or GSTA5 or GSTK1 or GSTM2 or GSTA1 or GSTA2
   Evidence: PMID 8244977

51. MAR01105, EC 1.1.1.184
   leukotriene B4 + NADP+ => 12-keto-LTB4 + H+ + NADPH  (peroxisome)
   Genes: DHRS4 or CBR1 or CBR3
   Evidence: PMID 7929234, 1326548

52. MAR01122, EC 2.5.1.18
   12-keto-LTB4 + GSH <=> 12-oxo-c-LTB3  (peroxisome)
   Genes: MGST1 or GSTO2 or GSTP1 or MGST2 or GSTT2 or GSTZ1 or GSTT2B or GSTM1 or GSTM5 or GSTM3 or MGST3 or PTGES or GSTO1 or HPGDS or GSTM4 or GSTA4 or GSTA3 or GSTA5 or GSTK1 or GSTM2 or GSTA1 or GSTA2
   Evidence: PMID 8244977

53. MAR01125, EC 1.1.1.184
   10,11-dihydro-12R-hydroxy-LTC4 + NADP+ <=> 12-oxo-c-LTB3 + H+ + NADPH  (peroxisome)
   Genes: DHRS4 or CBR1 or CBR3
   Evidence: PMID 8244977

54. MAR01230, EC 1.3.1.-
   12-keto-LTB4 + H+ + NADH => 10,11-dihydro-12-oxo-LTB4 + NAD+  (peroxisome)
   Genes: PTGR1 or HSD17B12 or TECRL
   Evidence: PMID 9862787, 8244977

55. MAR01233, EC 1.1.1.184
   10,11-dihydro-12-oxo-LTB4 + H+ + NADPH => 10,11-dihydro-LTB4 + NADP+  (peroxisome)
   Genes: DHRS4 or CBR1 or CBR3
   Evidence: PMID 9862787, 8244977

56. MAR01266, EC 6.2.1.3
   10,11-dihydro-LTB4-CoA + AMP + PPi <=> 10,11-dihydro-LTB4 + ATP + CoA  (peroxisome)
   Genes: ACSL4 or ACSBG1 or ACSL3 or ACSBG2 or SLC27A2 or ACSL1 or ACSL6 or ACSL5 or MEIKIN
   Evidence: PMID 9784915

57. MAR01282, EC 1.1.1.184
   10,11-dihydro-12-epi-LTB4 + NADP+ <=> 10,11-dihydro-12-oxo-LTB4 + H+ + NADPH  (peroxisome)
   Genes: DHRS4 or CBR1 or CBR3

58. MAR01106, EC 1.1.1.184
   leukotriene B4 + NAD+ => 12-keto-LTB4 + H+ + NADH  (peroxisome)
   Genes: DHRS4 or CBR1 or CBR3
   Evidence: PMID 9862787, 11368003, 9799565

59. MAR01116, EC 1.1.1.184
   12-oxo-10,11-dihydro-20-COOH-LTB4 + NADP+ <=> 12-oxo-20-carboxy-LTB4 + H+ + NADPH  (cytosol)
   Genes: DHRS4 or CBR1 or CBR3
   Evidence: PMID 8244977, 9862787

60. MAR01117, EC 1.1.1.184
   12-oxo-10,11-dihydro-20-COOH-LTB4 + NADP+ <=> 12-oxo-20-carboxy-LTB4 + H+ + NADPH  (endoplasmic reticulum)
   Genes: DHRS4 or CBR1 or CBR3
   Evidence: PMID 8244977, 9862787

61. MAR01127, EC 1.14.13.30
   H+ + leukotriene B4 + NADPH + O2 => 20-OH-LTB4 + H2O + NADP+  (mitochondria)
   Genes: CYP4F11 or CYP4F22 or CYP4F2 or CYP4F8 or CYP4F3 Closed in the default model.

62. MAR01130, EC 1.1.1.1
   20-OH-LTB4 + NAD+ => 20-oxo-LTB4 + H+ + NADH  (mitochondria)
   Genes: ADHFE1 or ADH6 or ADH1A or ADH7 or ADH1B or ADH5 or ADH4 or ADH1C
   Evidence: PMID 9862787, 11368003, 9799565 Closed in the default model.

63. MAR01128, EC 1.14.13.30
   H+ + leukotriene B4 + NADPH + O2 => 20-OH-LTB4 + H2O + NADP+  (endoplasmic reticulum)
   Genes: CYP4F11 or CYP4F22 or CYP4F2 or CYP4F8 or CYP4F3 Closed in the default model.

64. MAR01131, EC 1.1.1.1
   20-OH-LTB4 + NAD+ => 20-oxo-LTB4 + H+ + NADH  (endoplasmic reticulum)
   Genes: ADHFE1 or ADH6 or ADH1A or ADH7 or ADH1B or ADH5 or ADH4 or ADH1C
   Evidence: PMID 9862787, 11368003, 9799565 Closed in the default model.

65. MAR01138, EC 1.14.13.30
   20-OH-LTB4 + H+ + NADPH + O2 => 20-dihydroxy-LTB4 + H2O + NADP+  (endoplasmic reticulum)
   Genes: CYP4F11 or CYP4F22 or CYP4F2 or CYP4F8 or CYP4F3
   Evidence: PMID 9799565, 9862787, 11368003 Closed in the default model.

66. MAR01136
   20-dihydroxy-LTB4 => 20-oxo-LTB4 + H2O  (endoplasmic reticulum)
   Evidence: PMID 9799565, 9862787, 11368003 Closed in the default model.

67. MAR01140, EC 1.14.13.30
   20-dihydroxy-LTB4 + H+ + NADPH + O2 => 20-trihydroxy-LTB4 + H2O + NADP+  (endoplasmic reticulum)
   Genes: CYP4F11 or CYP4F22 or CYP4F2 or CYP4F8 or CYP4F3
   Evidence: PMID 9799565, 9862787, 11368003 Closed in the default model.

68. MAR01134, EC 1.2.1.3
   20-COOH-LTB4 + 2 H+ + NADH => 20-oxo-LTB4 + H2O + NAD+  (endoplasmic reticulum)
   Genes: ALDH3A2 or ALDH2 or ALDH1B1 or ALDH9A1 or ALDH7A1
   Evidence: PMID 9799565, 9862787, 11368003 Closed in the default model.

69. MAR01142
   20-COOH-LTB4 + H+ + H2O => 20-trihydroxy-LTB4  (endoplasmic reticulum)
   Evidence: PMID 9799565, 9862787, 11368003 Closed in the default model.

70. MAR01146, EC 1.1.1.184
   5-oxo-6-trans-LTB4 + H+ + NADPH <=> 6-trans-LTB4 + NADP+  (cytosol)
   Genes: DHRS4 or CBR1 or CBR3
   Evidence: PMID 9694844

71. MAR01147, EC 1.1.1.184
   5-oxo-6-trans-LTB4 + H+ + NADPH <=> 6-trans-LTB4 + NADP+  (mitochondria)
   Genes: DHRS4 or CBR1 or CBR3
   Evidence: PMID 9694844

72. MAR01148, EC 1.1.1.184
   5-oxo-6-trans-LTB4 + H+ + NADPH <=> 6-trans-LTB4 + NADP+  (peroxisome)
   Genes: DHRS4 or CBR1 or CBR3
   Evidence: PMID 9694844

73. MAR01149
   5-oxo-6-trans-LTB4 + H+ + NADPH <=> 6,7-dihydro-5-oxo-LTB4 + NADP+  (cytosol)
   Genes: CYP3A43 or CYP2D6 or CYP3A5 or CYP2C18 or CYP2E1 or CYP2J2 or CYP19A1 or CYP1B1 or CYP2C9 or CYP2C8 or CYP1A1 or CYP1A2 or CYP4B1 or CYP2U1 or CYP3A4 or CYP3A7 or CYP2S1 or CYP4F11 or CYP4Z1 or CYP4F12 or CYP4X1 or CYP4F8 or CYP2B6 or CYP2F1 or CYP2A13 or CYP2A7 or CYP2A6 or CYP3A7-CYP3A51P

74. MAR01153, EC 1.14.14.1
   6,7-dihydro-5-oxo-LTB4 + H+ + NADPH <=> 6,7-dihydro-LTB4 + NADP+  (cytosol)
   Genes: CYP3A43 or CYP2D6 or CYP3A5 or CYP2C18 or CYP2E1 or CYP2J2 or CYP19A1 or CYP1B1 or CYP2C9 or CYP2C8 or CYP1A1 or CYP1A2 or CYP4B1 or CYP2U1 or CYP3A4 or CYP3A7 or CYP2C19 or CYP2S1 or CYP4F11 or CYP4Z1 or CYP4F12 or CYP4X1 or CYP4F8 or CYP2B6 or CYP2F1 or CYP2A13 or CYP2A7 or CYP2A6 or CYP3A7-CYP3A51P
   Evidence: PMID 9694844

75. MAR01157, EC 6.2.1.3
   5-oxo-12(R)-hydroxy-eicosa-(8E,10E,14Z)-trienoyl-CoA + AMP + PPi <=> 6,7-dihydro-5-oxo-LTB4 + ATP + CoA  (cytosol)
   Genes: ACSL4 or ACSBG1 or ACSL3 or ACSBG2 or SLC27A2 or ACSL1 or ACSL6 or ACSL5 or MEIKIN
   Evidence: PMID 9784915

76. MAR01150
   5-oxo-6-trans-LTB4 + H+ + NADPH <=> 6,7-dihydro-5-oxo-LTB4 + NADP+  (mitochondria)
   Genes: CYP3A43 or CYP2D6 or CYP3A5 or CYP2C18 or CYP2E1 or CYP2J2 or CYP19A1 or CYP1B1 or CYP2C9 or CYP2C8 or CYP1A1 or CYP1A2 or CYP4B1 or CYP2U1 or CYP3A4 or CYP3A7 or CYP2S1 or CYP4F11 or CYP4Z1 or CYP4F12 or CYP4X1 or CYP4F8 or CYP2B6 or CYP2F1 or CYP2A13 or CYP2A7 or CYP2A6 or CYP3A7-CYP3A51P

77. MAR01154, EC 1.14.14.1
   6,7-dihydro-5-oxo-LTB4 + H+ + NADPH <=> 6,7-dihydro-LTB4 + NADP+  (mitochondria)
   Genes: CYP3A43 or CYP2D6 or CYP3A5 or CYP2C18 or CYP2E1 or CYP2J2 or CYP19A1 or CYP1B1 or CYP2C9 or CYP2C8 or CYP1A1 or CYP1A2 or CYP4B1 or CYP2U1 or CYP3A4 or CYP3A7 or CYP2C19 or CYP2S1 or CYP4F11 or CYP4Z1 or CYP4F12 or CYP4X1 or CYP4F8 or CYP2B6 or CYP2F1 or CYP2A13 or CYP2A7 or CYP2A6 or CYP3A7-CYP3A51P
   Evidence: PMID 9694844

78. MAR01151
   5-oxo-6-trans-LTB4 + H+ + NADPH <=> 6,7-dihydro-5-oxo-LTB4 + NADP+  (endoplasmic reticulum)
   Genes: CYP3A43 or CYP2D6 or CYP3A5 or CYP2C18 or CYP2E1 or CYP2J2 or CYP19A1 or CYP1B1 or CYP2C9 or CYP2C8 or CYP1A1 or CYP1A2 or CYP4B1 or CYP2U1 or CYP3A4 or CYP3A7 or CYP2S1 or CYP4F11 or CYP4Z1 or CYP4F12 or CYP4X1 or CYP4F8 or CYP2B6 or CYP2F1 or CYP2A13 or CYP2A7 or CYP2A6 or CYP3A7-CYP3A51P

79. MAR01155, EC 1.14.14.1
   6,7-dihydro-5-oxo-LTB4 + H+ + NADPH <=> 6,7-dihydro-LTB4 + NADP+  (endoplasmic reticulum)
   Genes: CYP3A43 or CYP2D6 or CYP3A5 or CYP2C18 or CYP2E1 or CYP2J2 or CYP19A1 or CYP1B1 or CYP2C9 or CYP2C8 or CYP1A1 or CYP1A2 or CYP4B1 or CYP2U1 or CYP3A4 or CYP3A7 or CYP2C19 or CYP2S1 or CYP4F11 or CYP4Z1 or CYP4F12 or CYP4X1 or CYP4F8 or CYP2B6 or CYP2F1 or CYP2A13 or CYP2A7 or CYP2A6 or CYP3A7-CYP3A51P
   Evidence: PMID 9694844

80. MAR01159, EC 6.2.1.3
   5-oxo-12(R)-hydroxy-eicosa-(8E,10E,14Z)-trienoyl-CoA + AMP + PPi <=> 6,7-dihydro-5-oxo-LTB4 + ATP + CoA  (endoplasmic reticulum)
   Genes: ACSL4 or ACSBG1 or ACSL3 or ACSBG2 or SLC27A2 or ACSL1 or ACSL6 or ACSL5 or MEIKIN
   Evidence: PMID 9784915

81. MAR01152
   5-oxo-6-trans-LTB4 + H+ + NADPH <=> 6,7-dihydro-5-oxo-LTB4 + NADP+  (peroxisome)
   Genes: CYP3A43 or CYP2D6 or CYP3A5 or CYP2C18 or CYP2E1 or CYP2J2 or CYP19A1 or CYP1B1 or CYP2C9 or CYP2C8 or CYP1A1 or CYP1A2 or CYP4B1 or CYP2U1 or CYP3A4 or CYP3A7 or CYP2S1 or CYP4F11 or CYP4Z1 or CYP4F12 or CYP4X1 or CYP4F8 or CYP2B6 or CYP2F1 or CYP2A13 or CYP2A7 or CYP2A6 or CYP3A7-CYP3A51P

82. MAR01156, EC 1.14.14.1
   6,7-dihydro-5-oxo-LTB4 + H+ + NADPH <=> 6,7-dihydro-LTB4 + NADP+  (peroxisome)
   Genes: CYP3A43 or CYP2D6 or CYP3A5 or CYP2C18 or CYP2E1 or CYP2J2 or CYP19A1 or CYP1B1 or CYP2C9 or CYP2C8 or CYP1A1 or CYP1A2 or CYP4B1 or CYP2U1 or CYP3A4 or CYP3A7 or CYP2C19 or CYP2S1 or CYP4F11 or CYP4Z1 or CYP4F12 or CYP4X1 or CYP4F8 or CYP2B6 or CYP2F1 or CYP2A13 or CYP2A7 or CYP2A6 or CYP3A7-CYP3A51P
   Evidence: PMID 9694844

83. MAR01160, EC 6.2.1.3
   5-oxo-12(R)-hydroxy-eicosa-(8E,10E,14Z)-trienoyl-CoA + AMP + PPi <=> 6,7-dihydro-5-oxo-LTB4 + ATP + CoA  (peroxisome)
   Genes: ACSL4 or ACSBG1 or ACSL3 or ACSBG2 or SLC27A2 or ACSL1 or ACSL6 or ACSL5 or MEIKIN
   Evidence: PMID 9784915